1496.3125.PATRIC.KEGGprot.bhi (csbl/cdifficile_diet_interactions): Lipoic acid metabolism
Organism: an organism or community that the file does not name
3 reactions and 4 genes.
The model file names no subsystems; reactions are grouped by the subsystem or pathway that their identifiers have in BiGG, VMH, KEGG or MetaCyc, so a group may be only a fragment of its pathway.
The model names genes by KEGG entries, such as cdc:CD196_0047. These are probably homologs, not this organism's own genes.

1. ATP:lipoate adenylyltransferase (rxn15699_c), EC 2.7.7.63
   ATP + (R)-Lipoic acid => PPi + Lipoyl-AMP  (cytosol)
   Genes: cdc:CD196_0047 or cdc:CD196_1577 or cdf:CD630_07330

2. rxn07585 (rxn07585_c), EC 2.7.7.63
   Lipoyl-AMP + Apoprotein <=> Protein N6-(lipoyl)lysine + AMP + 2 H+  (cytosol)
   Genes: cdc:CD196_0047 or cdc:CD196_1577 or cdf:CD630_07330

3. octanoyl-[acp]:protein N6-octanoyltransferase (rxn07580_c), EC 2.3.1.181
   Apoprotein + Octanoyl-ACP <=> Protein N6-(octanoyl)lysine + H+ + ACP  (cytosol)
   Genes: bdo:EL88_08185

Genes: cdc:CD196_0047, cdc:CD196_1577, cdf:CD630_07330, bdo:EL88_08185